One subsystem of AGORA2 Staphylococcus epidermidis NIHLM087, a genome-scale metabolic model of Staphylococcus epidermidis NIHLM087, version 2.01: 10 reactions and 10 genes.

1. glutamate-1-semialdehyde aminotransferase, EC 5.4.3.8
   L-Glutamate 1-semialdehyde <-> 5-Amino-4-oxopentanoate  (cytosol)
   Genes: HMPREF9993_RS06740 or HMPREF9993_RS07720

2. Porphobilinogen Synthase, EC 4.2.1.24
   2 5-Amino-4-oxopentanoate -> 2 H2O + H+ + Porphobilinogen  (cytosol)
   Genes: HMPREF9993_RS07715

3. Hydroxymethylbilane Synthase, EC 2.5.1.61, 4.3.1.8
   H2O + 4 Porphobilinogen -> Hydroxymethylbilane + 4 Ammonium  (cytosol)
   Genes: HMPREF9993_RS07705

4. Uroporphyrinogen-Iii Synthase, EC 4.2.1.75
   Hydroxymethylbilane -> H2O + Uroporphyrinogen III  (cytosol)
   Genes: HMPREF9993_RS07710

5. Uroporphyrinogen Decarboxylase (Uroporphyrinogen Iii), EC 4.1.1.37
   4 H+ + Uroporphyrinogen III -> 4 CO2 + Coproporphyrinogen III  (cytosol)
   Genes: HMPREF9993_RS07070

6. Coproporphyrinogen Oxidase (O2 Required), EC 1.3.3.3
   Coproporphyrinogen III + 2 H+ + O2 -> 2 CO2 + 2 H2O + Protoporphyrinogen IX  (cytosol)
   Genes: HMPREF9993_RS04640

7. protoporphyrin hydrolase, EC 1.3.3.4
   3 O2 + 2 Protoporphyrinogen IX -> 6 H2O + 2 Protoporphyrin  (cytosol)
   Genes: HMPREF9993_RS07080

8. Ferrochelatase, Cytosol
   Fe2+ + Protoporphyrin -> 2 H+ + Protoheme  (cytosol)
   Genes: HMPREF9993_RS07075

9. Heme O synthase, EC 2.5.1.-
   Farnesyl diphosphate + H2O + Protoheme -> Heme O + Diphosphate  (cytosol)
   Genes: HMPREF9993_RS02150

10. uroporphyrinogen decarboxylase (uroporphyrinogen I), EC 4.1.1.37
   UroporphyrinogenI + 4 H+ -> 4 CO2 + Coproporphyrinogen I  (cytosol)
   Genes: HMPREF9993_RS07070

Subsystem: Heme synthesis